One subsystem of AGORA2 Escherichia coli KTE193, a genome-scale metabolic model of Escherichia coli KTE193, version 2.01: 1149 reactions (part 4 of 6).

- glycolate [extracellular space] <=> glycolate [periplasm]. glycolate diffusion extracellular to periplasm, no gene assigned.
- glycolate [periplasm] + H+ [periplasm] <=> glycolate [cytosol] + H+ [cytosol]. glycolate transport via proton symport, reversible, periplasmatic, no gene assigned.
- Gly-Cys [extracellular space] <=> Gly-Cys [periplasm]. Gly-Cys diffusion extracellular to periplasm, no gene assigned.
- ATP [cytosol] + Gly-Cys [periplasm] + H2O [cytosol] => ADP [cytosol] + Gly-Cys [cytosol] + H+ [cytosol] + phosphate [cytosol]. Gly-Cys ABC transporter, periplasmatic, no gene assigned.
- Glycerol [extracellular space] <=> Glycerol [periplasm]. Glycerol diffusion extracellular to periplasm, no gene assigned.
- Glycerol [cytosol] <=> Glycerol [periplasm]. Glycerol Transport via Channel, periplasmatic, no gene assigned.
- Glycyl-L-glutamine [extracellular space] <=> Glycyl-L-glutamine [periplasm]. Glycyl-L-glutamine diffusion extracellular to periplasm, no gene assigned.
- ATP [cytosol] + Glycyl-L-glutamine [periplasm] + H2O [cytosol] => ADP [cytosol] + Glycyl-L-glutamine [cytosol] + H+ [cytosol] + phosphate [cytosol]. Glycyl-L-glutamine transport via ABC system, periplasmatic, no gene assigned.
- Glycyl-L-glutamate [extracellular space] <=> Glycyl-L-glutamate [periplasm]. Glycyl-L-glutamate diffusion extracellular to periplasm, no gene assigned.
- ATP [cytosol] + Glycyl-L-glutamate [periplasm] + H2O [cytosol] => ADP [cytosol] + Glycyl-L-glutamate [cytosol] + H+ [cytosol] + phosphate [cytosol]. Glycyl-L-glutamate transport via ABC system, periplasmatic, no gene assigned.
- Glycylleucine [extracellular space] <=> Glycylleucine [periplasm]. Glycylleucine diffusion extracellular to periplasm, no gene assigned.
- Glycylleucine [periplasm] + H+ [periplasm] => Glycylleucine [cytosol] + H+ [cytosol]. Transport of Glycylleucine by the Apical Pept1 Amino Acid Transporters, periplasmatic, no gene assigned.
- Glycyl-L-methionine [extracellular space] <=> Glycyl-L-methionine [periplasm]. Glycyl-L-methionine diffusion extracellular to periplasm, no gene assigned.
- ATP [cytosol] + Glycyl-L-methionine [periplasm] + H2O [cytosol] => ADP [cytosol] + Glycyl-L-methionine [cytosol] + H+ [cytosol] + phosphate [cytosol]. Glycyl-L-methionine transport via ABC system, periplasmatic, no gene assigned.
- Glycylphenylalanine [extracellular space] <=> Glycylphenylalanine [periplasm]. Glycylphenylalanine diffusion extracellular to periplasm, no gene assigned.
- ATP [cytosol] + Glycylphenylalanine [periplasm] + H2O [cytosol] => ADP [cytosol] + Glycylphenylalanine [cytosol] + H+ [cytosol] + phosphate [cytosol]. Glycyl-L-phenylalanine transport via ABC system, periplasmatic, no gene assigned.
- Glycylproline [extracellular space] <=> Glycylproline [periplasm]. Glycylproline diffusion extracellular to periplasm, no gene assigned.
- ATP [cytosol] + Glycylproline [periplasm] + H2O [cytosol] => ADP [cytosol] + Glycylproline [cytosol] + H+ [cytosol] + phosphate [cytosol]. Glycyl-L-proline transport via ABC system, periplasmatic, no gene assigned.
- Glycyl-L-tyrosine [extracellular space] <=> Glycyl-L-tyrosine [periplasm]. Glycyl-L-tyrosine diffusion extracellular to periplasm, no gene assigned.
- ATP [cytosol] + Glycyl-L-tyrosine [periplasm] + H2O [cytosol] => ADP [cytosol] + Glycyl-L-tyrosine [cytosol] + H+ [cytosol] + phosphate [cytosol]. Glycyl-L-tyrosine transport via ABC system, periplasmatic, no gene assigned.
- Glycine [extracellular space] <=> Glycine [periplasm]. Glycine diffusion extracellular to periplasm, no gene assigned.
- Glycine [periplasm] + H+ [periplasm] <=> Glycine [cytosol] + H+ [cytosol]. Glycine Reversible Transport via Proton Symport, periplasmatic, no gene assigned.
- Gemfibrozil 1-O-Beta-Glucuronide [extracellular space] <=> Gemfibrozil 1-O-Beta-Glucuronide [periplasm]. Gemfibrozil 1-O-Beta-Glucuronide diffusion extracellular to periplasm, no gene assigned.
- Gemfibrozil 1-O-Beta-Glucuronide [periplasm] + H+ [periplasm] => Gemfibrozil 1-O-Beta-Glucuronide [cytosol] + H+ [cytosol]. Glucuronate transport in via proton symport Gemfibrozil 1-O-Beta-Glucuronide, periplasmatic, no gene assigned.
- M3 Glucuronide [extracellular space] <=> M3 Glucuronide [periplasm]. M3 Glucuronide diffusion extracellular to periplasm, no gene assigned.
- M3 Glucuronide [periplasm] + H+ [periplasm] => M3 Glucuronide [cytosol] + H+ [cytosol]. Glucuronate transport in via proton symport M3 Glucuronide, periplasmatic, no gene assigned.
- Gemfibrozil M3 (Benzoic Acid Metabolite) [cytosol] => Gemfibrozil M3 (Benzoic Acid Metabolite) [periplasm]. beta-glucuronidase reaction product export Gemfibrozil M3 (Benzoic Acid Metabolite), periplasmatic, no gene assigned.
- Gemfibrozil M3 (Benzoic Acid Metabolite) [extracellular space] <=> Gemfibrozil M3 (Benzoic Acid Metabolite) [periplasm]. Gemfibrozil M3 (Benzoic Acid Metabolite) diffusion extracellular to periplasm, no gene assigned.
- M2 Glucuronide [extracellular space] <=> M2 Glucuronide [periplasm]. M2 Glucuronide diffusion extracellular to periplasm, no gene assigned.
- M2 Glucuronide [periplasm] + H+ [periplasm] => M2 Glucuronide [cytosol] + H+ [cytosol]. Glucuronate transport in via proton symport M2 Glucuronide, periplasmatic, no gene assigned.
- Gemfibrozil M2 (Benzyl Alcohol Metabolite) [cytosol] => Gemfibrozil M2 (Benzyl Alcohol Metabolite) [periplasm]. beta-glucuronidase reaction product export Gemfibrozil M2 (Benzyl Alcohol Metabolite), periplasmatic, no gene assigned.
- Gemfibrozil M2 (Benzyl Alcohol Metabolite) [extracellular space] <=> Gemfibrozil M2 (Benzyl Alcohol Metabolite) [periplasm]. Gemfibrozil M2 (Benzyl Alcohol Metabolite) diffusion extracellular to periplasm, no gene assigned.
- M1 Glucuronide [extracellular space] <=> M1 Glucuronide [periplasm]. M1 Glucuronide diffusion extracellular to periplasm, no gene assigned.
- M1 Glucuronide [periplasm] + H+ [periplasm] => M1 Glucuronide [cytosol] + H+ [cytosol]. Glucuronate transport in via proton symport M1 Glucuronide, periplasmatic, no gene assigned.
- Gemfibrozil M1 (4-Ring Hydroxylated Metabolite) [cytosol] => Gemfibrozil M1 (4-Ring Hydroxylated Metabolite) [periplasm]. beta-glucuronidase reaction product export Gemfibrozil M1 (4-Ring Hydroxylated Metabolite), periplasmatic, no gene assigned.
- Gemfibrozil M1 (4-Ring Hydroxylated Metabolite) [extracellular space] <=> Gemfibrozil M1 (4-Ring Hydroxylated Metabolite) [periplasm]. Gemfibrozil M1 (4-Ring Hydroxylated Metabolite) diffusion extracellular to periplasm, no gene assigned.
- Gemfibrozil [cytosol] => Gemfibrozil [periplasm]. beta-glucuronidase reaction product export Gemfibrozil, periplasmatic, no gene assigned.
- Gemfibrozil [extracellular space] <=> Gemfibrozil [periplasm]. Gemfibrozil diffusion extracellular to periplasm, no gene assigned.
- Guanosine [extracellular space] <=> Guanosine [periplasm]. Guanosine diffusion extracellular to periplasm, no gene assigned.
- Guanosine [periplasm] + H+ [periplasm] <=> Guanosine [cytosol] + H+ [cytosol]. Guanosine Transport in via Proton Symport Reversible, periplasmatic, no gene assigned.
- glucuronide-thiomethyl-acetaminophen conjugate [extracellular space] <=> glucuronide-thiomethyl-acetaminophen conjugate [periplasm]. glucuronide-thiomethyl-acetaminophen conjugate diffusion extracellular to periplasm, no gene assigned.
- glucuronide-thiomethyl-acetaminophen conjugate [periplasm] + H+ [periplasm] => glucuronide-thiomethyl-acetaminophen conjugate [cytosol] + H+ [cytosol]. Glucuronate transport in via proton symport glucuronide-thiomethyl-acetaminophen conjugate, periplasmatic, no gene assigned.
- H2O [extracellular space] <=> H2O [periplasm]. Water diffusion extracellular to periplasm, no gene assigned.
- H2O [periplasm] <=> H2O [cytosol]. H2O Transport via Diffusion, periplasmatic, no gene assigned.
- Hydrogen [cytosol] <=> Hydrogen [periplasm]. hydrogen transport, periplasmatic, no gene assigned.
- Hydrogen [extracellular space] <=> Hydrogen [periplasm]. Hydrogen diffusion extracellular to periplasm, no gene assigned.
- Hexadecanoate (n-C16:0) [extracellular space] <=> Hexadecanoate (n-C16:0) [periplasm]. Hexadecanoate (n-C16:0) diffusion extracellular to periplasm, no gene assigned.
- H+ [periplasm] + Hexadecanoate (n-C16:0) [periplasm] => H+ [cytosol] + Hexadecanoate (n-C16:0) [cytosol]. Hexadecanoate transport via proton symport, periplasmatic, no gene assigned.
- hexanesulfonate [extracellular space] <=> hexanesulfonate [periplasm]. hexanesulfonate diffusion extracellular to periplasm, no gene assigned.
- ATP [cytosol] + H2O [cytosol] + hexanesulfonate [periplasm] => ADP [cytosol] + H+ [cytosol] + hexanesulfonate [cytosol] + phosphate [cytosol]. hexanesulfonate transport via ABC system, periplasmatic, no gene assigned.
- ATP [cytosol] + H2O [cytosol] + Hg2+ [cytosol] => ADP [cytosol] + H+ [cytosol] + Hg2+ [periplasm] + phosphate [cytosol]. Mercury (Hg+2) ABC transporter, periplasmatic, no gene assigned.
- Hg2+ [extracellular space] <=> Hg2+ [periplasm]. Hg2+ diffusion extracellular to periplasm, no gene assigned.
- L-histidine [extracellular space] <=> L-histidine [periplasm]. L-histidine diffusion extracellular to periplasm, no gene assigned.
- L-histidine [cytosol] <=> L-histidine [periplasm]. Transport of L-Histidine by Y+ Transporter, periplasmatic, no gene assigned.
- ATP [cytosol] + H2O [cytosol] + L-histidine [periplasm] => ADP [cytosol] + H+ [cytosol] + L-histidine [cytosol] + phosphate [cytosol]. L-histidine transport via ABC system, periplasmatic (EC 3.6.3.21), no gene assigned.
- H+ [periplasm] + L-histidine [periplasm] => H+ [cytosol] + L-histidine [cytosol]. L histidine transport in via proton symport, periplasmatic, no gene assigned.
- Hesperetin 3,7-Diglucuronide [extracellular space] <=> Hesperetin 3,7-Diglucuronide [periplasm]. Hesperetin 3,7-Diglucuronide diffusion extracellular to periplasm, no gene assigned.
- H+ [periplasm] + Hesperetin 3,7-Diglucuronide [periplasm] => H+ [cytosol] + Hesperetin 3,7-Diglucuronide [cytosol]. Glucuronate transport in via proton symport Hesperetin 3 7-Diglucuronide, periplasmatic, no gene assigned.
- Hesperetin 3-O-Glucuronide 7-Sulfate [extracellular space] <=> Hesperetin 3-O-Glucuronide 7-Sulfate [periplasm]. Hesperetin 3-O-Glucuronide 7-Sulfate diffusion extracellular to periplasm, no gene assigned.
- H+ [periplasm] + Hesperetin 3-O-Glucuronide 7-Sulfate [periplasm] => H+ [cytosol] + Hesperetin 3-O-Glucuronide 7-Sulfate [cytosol]. Glucuronate transport in via proton symport Hesperetin 3-O-Glucuronide 7-Sulfate, periplasmatic, no gene assigned.
- Hesperetin 3-O-Glucuronide (Aglycone Of Hesperidin) [extracellular space] <=> Hesperetin 3-O-Glucuronide (Aglycone Of Hesperidin) [periplasm]. Hesperetin 3-O-Glucuronide (Aglycone Of Hesperidin) diffusion extracellular to periplasm, no gene assigned.
- H+ [periplasm] + Hesperetin 3-O-Glucuronide (Aglycone Of Hesperidin) [periplasm] => H+ [cytosol] + Hesperetin 3-O-Glucuronide (Aglycone Of Hesperidin) [cytosol]. Glucuronate transport in via proton symport Hesperetin 3-O-Glucuronide (Aglycone Of Hesperidin), periplasmatic, no gene assigned.
- Hesperetin 3-O-Glucuronide (Aglycone Of Hesperidin) [cytosol] => Hesperetin 3-O-Glucuronide (Aglycone Of Hesperidin) [periplasm]. beta-glucuronidase reaction product export Hesperetin 3-O-Glucuronide (Aglycone Of Hesperidin), periplasmatic, no gene assigned.
- Hesperetin 3-O-Sulfate [cytosol] => Hesperetin 3-O-Sulfate [periplasm]. beta-glucuronidase reaction product export Hesperetin 3-O-Sulfate, periplasmatic, no gene assigned.
- Hesperetin 3-O-Sulfate [extracellular space] <=> Hesperetin 3-O-Sulfate [periplasm]. Hesperetin 3-O-Sulfate diffusion extracellular to periplasm, no gene assigned.
- Hesperetin 7-O-Glucuronide 3-Sulfate [extracellular space] <=> Hesperetin 7-O-Glucuronide 3-Sulfate [periplasm]. Hesperetin 7-O-Glucuronide 3-Sulfate diffusion extracellular to periplasm, no gene assigned.
- H+ [periplasm] + Hesperetin 7-O-Glucuronide 3-Sulfate [periplasm] => H+ [cytosol] + Hesperetin 7-O-Glucuronide 3-Sulfate [cytosol]. Glucuronate transport in via proton symport Hesperetin 7-O-Glucuronide 3-Sulfate, periplasmatic, no gene assigned.
- Hesperetin 7-O-Glucuronide (Aglycone Of Hesperidin) [extracellular space] <=> Hesperetin 7-O-Glucuronide (Aglycone Of Hesperidin) [periplasm]. Hesperetin 7-O-Glucuronide (Aglycone Of Hesperidin) diffusion extracellular to periplasm, no gene assigned.
- H+ [periplasm] + Hesperetin 7-O-Glucuronide (Aglycone Of Hesperidin) [periplasm] => H+ [cytosol] + Hesperetin 7-O-Glucuronide (Aglycone Of Hesperidin) [cytosol]. Glucuronate transport in via proton symport Hesperetin 7-O-Glucuronide (Aglycone Of Hesperidin), periplasmatic, no gene assigned.
- Hesperetin 7-O-Glucuronide (Aglycone Of Hesperidin) [cytosol] => Hesperetin 7-O-Glucuronide (Aglycone Of Hesperidin) [periplasm]. beta-glucuronidase reaction product export Hesperetin 7-O-Glucuronide (Aglycone Of Hesperidin), periplasmatic, no gene assigned.
- Hesperetin 7-O-Sulfate [cytosol] => Hesperetin 7-O-Sulfate [periplasm]. beta-glucuronidase reaction product export Hesperetin 7-O-Sulfate, periplasmatic, no gene assigned.
- Hesperetin 7-O-Sulfate [extracellular space] <=> Hesperetin 7-O-Sulfate [periplasm]. Hesperetin 7-O-Sulfate diffusion extracellular to periplasm, no gene assigned.
- Hesperetin [cytosol] => Hesperetin [periplasm]. beta-glucuronidase reaction product export Hesperetin, periplasmatic, no gene assigned.
- Hesperetin [extracellular space] <=> Hesperetin [periplasm]. Hesperetin diffusion extracellular to periplasm, no gene assigned.
- Hypoxanthine [extracellular space] <=> Hypoxanthine [periplasm]. Hypoxanthine diffusion extracellular to periplasm, no gene assigned.
- Hypoxanthine [periplasm] => Hypoxanthine [cytosol]. Hypoxanthine transport irreversible, periplasmatic, no gene assigned.
- H+ [extracellular space] <=> H+ [periplasm]. proton diffusion extracellular to periplasm, no gene assigned.
- ibuprofen acyl glucuronide [extracellular space] <=> ibuprofen acyl glucuronide [periplasm]. ibuprofen acyl glucuronide diffusion extracellular to periplasm, no gene assigned.
- H+ [periplasm] + ibuprofen acyl glucuronide [periplasm] => H+ [cytosol] + ibuprofen acyl glucuronide [cytosol]. Glucuronate transport in via proton symport ibuprofen acyl glucuronide, periplasmatic, no gene assigned.
- ibuprofen-S [cytosol] => ibuprofen-S [periplasm]. beta-glucuronidase reaction product export ibuprofen-S, periplasmatic, no gene assigned.
- ibuprofen-S [extracellular space] <=> ibuprofen-S [periplasm]. ibuprofen-S diffusion extracellular to periplasm, no gene assigned.
- L-Idonate [extracellular space] <=> L-Idonate [periplasm]. L-Idonate diffusion extracellular to periplasm, no gene assigned.
- H+ [periplasm] + L-Idonate [periplasm] <=> H+ [cytosol] + L-Idonate [cytosol]. L-idonate transport via proton symport, reversible, periplasmatic (EC 3.6.3), no gene assigned.
- L-isoleucine [extracellular space] <=> L-isoleucine [periplasm]. L-isoleucine diffusion extracellular to periplasm, no gene assigned.
- ATP [cytosol] + H2O [cytosol] + L-isoleucine [periplasm] => ADP [cytosol] + H+ [cytosol] + L-isoleucine [cytosol] + phosphate [cytosol]. L-isoleucine transport via ABC system, periplasmatic, no gene assigned.
- H+ [periplasm] + L-isoleucine [periplasm] <=> H+ [cytosol] + L-isoleucine [cytosol]. L-isoleucine reversible transport via proton symport, periplasmatic, no gene assigned.
- L-isoleucine [periplasm] + Sodium [periplasm] => L-isoleucine [cytosol] + Sodium [cytosol]. Transport of L-Isoleucine  via Sodium Symport, periplasmatic, no gene assigned.
- Indomethacin Glucuronide [extracellular space] <=> Indomethacin Glucuronide [periplasm]. Indomethacin Glucuronide diffusion extracellular to periplasm, no gene assigned.
- H+ [periplasm] + Indomethacin Glucuronide [periplasm] => H+ [cytosol] + Indomethacin Glucuronide [cytosol]. Glucuronate transport in via proton symport Indomethacin Glucuronide, periplasmatic, no gene assigned.
- Indomethacin [cytosol] => Indomethacin [periplasm]. beta-glucuronidase reaction product export Indomethacin, periplasmatic, no gene assigned.
- Indomethacin [extracellular space] <=> Indomethacin [periplasm]. Indomethacin diffusion extracellular to periplasm, no gene assigned.
- indole-3-acetate [extracellular space] <=> indole-3-acetate [periplasm]. indole-3-acetate diffusion extracellular to periplasm, no gene assigned.
- H+ [periplasm] + indole-3-acetate [periplasm] <=> H+ [cytosol] + indole-3-acetate [cytosol]. Indole-3-acetate transport in via proton symport reversible, periplasmatic, no gene assigned.
- Indole [extracellular space] <=> Indole [periplasm]. Indole diffusion extracellular to periplasm, no gene assigned.
- H+ [periplasm] + Indole [periplasm] <=> H+ [cytosol] + Indole [cytosol]. Indole transport via proton symport, reversible, periplasmatic, no gene assigned.
- Inosine [extracellular space] <=> Inosine [periplasm]. Inosine diffusion extracellular to periplasm, no gene assigned.
- H+ [periplasm] + Inosine [periplasm] <=> H+ [cytosol] + Inosine [cytosol]. Inosine Transport in via Proton Symport, Reversible, periplasmatic, no gene assigned.
- Indanyl Glucuronide M1 [extracellular space] <=> Indanyl Glucuronide M1 [periplasm]. Indanyl Glucuronide M1 diffusion extracellular to periplasm, no gene assigned.
- H+ [periplasm] + Indanyl Glucuronide M1 [periplasm] => H+ [cytosol] + Indanyl Glucuronide M1 [cytosol]. Glucuronate transport in via proton symport Indanyl Glucuronide M1, periplasmatic, no gene assigned.
- Indinavir [cytosol] => Indinavir [periplasm]. beta-glucuronidase reaction product export Indinavir, periplasmatic, no gene assigned.
- Indinavir [extracellular space] <=> Indinavir [periplasm]. Indinavir diffusion extracellular to periplasm, no gene assigned.
- Isethionic acid [extracellular space] <=> Isethionic acid [periplasm]. Isethionic acid diffusion extracellular to periplasm, no gene assigned.
- ATP [cytosol] + H2O [cytosol] + Isethionic acid [periplasm] => ADP [cytosol] + H+ [cytosol] + Isethionic acid [cytosol] + phosphate [cytosol]. isethionate transport via ABC system, periplasmatic, no gene assigned.
- Isoniazid [extracellular space] <=> Isoniazid [periplasm]. Isoniazid diffusion extracellular to periplasm, no gene assigned.
- Isoniazid [periplasm] <=> Isoniazid [cytosol]. Isoniazid permease, periplasmatic, no gene assigned.
- Isosorbide 5-Mononitrate 2-Beta-D-Glucuronide [extracellular space] <=> Isosorbide 5-Mononitrate 2-Beta-D-Glucuronide [periplasm]. Isosorbide 5-Mononitrate 2-Beta-D-Glucuronide diffusion extracellular to periplasm, no gene assigned.
- H+ [periplasm] + Isosorbide 5-Mononitrate 2-Beta-D-Glucuronide [periplasm] => H+ [cytosol] + Isosorbide 5-Mononitrate 2-Beta-D-Glucuronide [cytosol]. Glucuronate transport in via proton symport Isosorbide 5-Mononitrate 2-Beta-D-Glucuronide, periplasmatic, no gene assigned.
- Isosorbide 5-Mononitrate [cytosol] => Isosorbide 5-Mononitrate [periplasm]. beta-glucuronidase reaction product export Isosorbide 5-Mononitrate, periplasmatic, no gene assigned.
- Isosorbide 5-Mononitrate [extracellular space] <=> Isosorbide 5-Mononitrate [periplasm]. Isosorbide 5-Mononitrate  diffusion extracellular to periplasm, no gene assigned.
- Ketoprofen Glucuronide [extracellular space] <=> Ketoprofen Glucuronide [periplasm]. Ketoprofen Glucuronide diffusion extracellular to periplasm, no gene assigned.
- H+ [periplasm] + Ketoprofen Glucuronide [periplasm] => H+ [cytosol] + Ketoprofen Glucuronide [cytosol]. Glucuronate transport in via proton symport Ketoprofen Glucuronide, periplasmatic, no gene assigned.
- Ketoprofen (2-(3-Benzoylphenyl)Propionic Acid) [cytosol] => Ketoprofen (2-(3-Benzoylphenyl)Propionic Acid) [periplasm]. beta-glucuronidase reaction product export Ketoprofen (2-(3-Benzoylphenyl)Propionic Acid), periplasmatic, no gene assigned.
- Ketoprofen (2-(3-Benzoylphenyl)Propionic Acid) [extracellular space] <=> Ketoprofen (2-(3-Benzoylphenyl)Propionic Acid) [periplasm]. Ketoprofen (2-(3-Benzoylphenyl)Propionic Acid) diffusion extracellular to periplasm, no gene assigned.
- potassium [extracellular space] <=> potassium [periplasm]. potassium diffusion extracellular to periplasm, no gene assigned.
- potassium [periplasm] <=> potassium [cytosol]. potassium transport via uniport reversible (facilitated diffusion), periplasmatic, no gene assigned.
- H+ [periplasm] + potassium [cytosol] => H+ [cytosol] + potassium [periplasm]. potassium proton antiporter irreversible, periplasmatic, no gene assigned.
- Lactulose [extracellular space] <=> Lactulose [periplasm]. Lactulose diffusion extracellular to periplasm, no gene assigned.
- H+ [periplasm] + Lactulose [periplasm] <=> H+ [cytosol] + Lactulose [cytosol]. Lactulose transport via proton symport, periplasmatic, no gene assigned.
- D-lactate [extracellular space] <=> D-lactate [periplasm]. D-lactate diffusion extracellular to periplasm, no gene assigned.
- H+ [periplasm] + D-lactate [periplasm] <=> H+ [cytosol] + D-lactate [cytosol]. D-Lactate Transport via Proton Symport, periplasmatic, no gene assigned.
- L-lactate [extracellular space] <=> L-lactate [periplasm]. L-lactate diffusion extracellular to periplasm, no gene assigned.
- H+ [periplasm] + L-lactate [periplasm] <=> H+ [cytosol] + L-lactate [cytosol]. L-Lactate Reversible Transport via Proton Symport, periplasmatic, no gene assigned.
- Lactose [extracellular space] <=> Lactose [periplasm]. Lactose diffusion extracellular to periplasm, no gene assigned.
- ATP [cytosol] + H2O [cytosol] + Lactose [periplasm] => ADP [cytosol] + H+ [cytosol] + Lactose [cytosol] + phosphate [cytosol]. lactose transport via ABC system (import), periplasmatic, no gene assigned.
- H+ [periplasm] + Lactose [periplasm] <=> H+ [cytosol] + Lactose [cytosol]. Lactose transport via proton symport, periplasmatic, no gene assigned.
- L-cysteate(1-) [extracellular space] <=> L-cysteate(1-) [periplasm]. L-cysteate(1-) diffusion extracellular to periplasm, no gene assigned.
- L-cysteate(1-) [periplasm] + ATP [cytosol] + H2O [cytosol] => L-cysteate(1-) [cytosol] + ADP [cytosol] + H+ [cytosol] + phosphate [cytosol]. L-cysteate transport via ABC system, periplasmatic, no gene assigned.
- L-leucine [extracellular space] <=> L-leucine [periplasm]. L-leucine diffusion extracellular to periplasm, no gene assigned.
- ATP [cytosol] + H2O [cytosol] + L-leucine [periplasm] => ADP [cytosol] + H+ [cytosol] + L-leucine [cytosol] + phosphate [cytosol]. L-leucine transport via ABC system, periplasmatic, no gene assigned.
- H+ [periplasm] + L-leucine [periplasm] <=> H+ [cytosol] + L-leucine [cytosol]. L-leucine reversible transport via proton symport, periplasmatic, no gene assigned.
- L-leucine [periplasm] + Sodium [periplasm] => L-leucine [cytosol] + Sodium [cytosol]. Transport of L-Leucine via Sodium Symport, periplasmatic, no gene assigned.
- Losartan-E3174/ losartan-M6 [cytosol] => Losartan-E3174/ losartan-M6 [periplasm]. beta-glucuronidase reaction product export Losartan-E3174/ losartan-M6, periplasmatic, no gene assigned.
- Losartan-E3174/ losartan-M6 [extracellular space] <=> Losartan-E3174/ losartan-M6 [periplasm]. Losartan-E3174/ losartan-M6 diffusion extracellular to periplasm, no gene assigned.
- Losartan-N1-glucuronide [extracellular space] <=> Losartan-N1-glucuronide [periplasm]. Losartan-N1-glucuronide diffusion extracellular to periplasm, no gene assigned.
- H+ [periplasm] + Losartan-N1-glucuronide [periplasm] => H+ [cytosol] + Losartan-N1-glucuronide [cytosol]. Glucuronate transport in via proton symport Losartan-N1-glucuronide, periplasmatic, no gene assigned.
- Losartan-M4 (glucuronide derivative) [extracellular space] <=> Losartan-M4 (glucuronide derivative) [periplasm]. Losartan-M4 (glucuronide derivative) diffusion extracellular to periplasm, no gene assigned.
- H+ [periplasm] + Losartan-M4 (glucuronide derivative) [periplasm] => H+ [cytosol] + Losartan-M4 (glucuronide derivative) [cytosol]. Glucuronate transport in via proton symport Losartan-M4 (glucuronide derivative), periplasmatic, no gene assigned.
- Losartan-N2-glucuronide / Losartan-M7 [extracellular space] <=> Losartan-N2-glucuronide / Losartan-M7 [periplasm]. Losartan-N2-glucuronide / Losartan-M7 diffusion extracellular to periplasm, no gene assigned.
- H+ [periplasm] + Losartan-N2-glucuronide / Losartan-M7 [periplasm] => H+ [cytosol] + Losartan-N2-glucuronide / Losartan-M7 [cytosol]. Glucuronate transport in via proton symport Losartan-N2-glucuronide / Losartan-M7, periplasmatic, no gene assigned.
- Losartan [cytosol] => Losartan [periplasm]. beta-glucuronidase reaction product export Losartan, periplasmatic, no gene assigned.
- Losartan [extracellular space] <=> Losartan [periplasm]. Losartan diffusion extracellular to periplasm, no gene assigned.
- Glycodeoxycholic Acid [extracellular space] <=> Glycodeoxycholic Acid [periplasm]. Glycodeoxycholic Acid diffusion extracellular to periplasm, no gene assigned.
- Maltohexaose [extracellular space] <=> Maltohexaose [periplasm]. Maltohexaose diffusion extracellular to periplasm, no gene assigned.
- ATP [cytosol] + H2O [cytosol] + Maltohexaose [periplasm] => ADP [cytosol] + H+ [cytosol] + Maltohexaose [cytosol] + phosphate [cytosol]. maltohexaose transport via ABC system, periplasmatic, no gene assigned.
- maltotriose [extracellular space] <=> maltotriose [periplasm]. maltotriose diffusion extracellular to periplasm, no gene assigned.
- ATP [cytosol] + H2O [cytosol] + maltotriose [periplasm] => ADP [cytosol] + H+ [cytosol] + maltotriose [cytosol] + phosphate [cytosol]. Maltotriose transport via ABC system, periplasmatic (EC 3.6.3), no gene assigned.
- Maltose [extracellular space] <=> Maltose [periplasm]. Maltose diffusion extracellular to periplasm, no gene assigned.
- ATP [cytosol] + H2O [cytosol] + Maltose [periplasm] => ADP [cytosol] + H+ [cytosol] + Maltose [cytosol] + phosphate [cytosol]. maltose transport via ABC system, periplasmatic (EC 3.6.3.19), no gene assigned.
- Maltose [periplasm] + Phosphoenolpyruvate [cytosol] => Maltose 6-phosphate [cytosol] + Pyruvate [cytosol]. maltose transport via PEP:Pyr PTS, periplasmatic, no gene assigned.
- L-malate [extracellular space] <=> L-malate [periplasm]. (S)-malate(2-) diffusion extracellular to periplasm, no gene assigned.
- L-malate [periplasm] + Sodium [periplasm] <=> L-malate [cytosol] + Sodium [cytosol]. na1[c]/malate symporter, periplasmatic, no gene assigned.
- H+ [periplasm] + L-malate [periplasm] <=> H+ [cytosol] + L-malate [cytosol]. L-malate reversible transport via proton symport, periplasmatic, no gene assigned.
- 2 H+ [periplasm] + L-malate [periplasm] => 2 H+ [cytosol] + L-malate [cytosol]. Malate transport via proton symport (2 H), periplasmatic, no gene assigned.
- D-Mannose 6-phosphate [extracellular space] <=> D-Mannose 6-phosphate [periplasm]. D-Mannose 6-phosphate diffusion extracellular to periplasm, no gene assigned.
- D-Mannose 6-phosphate [periplasm] + 2 phosphate [cytosol] => D-Mannose 6-phosphate [cytosol] + 2 phosphate [periplasm]. Mannose-6-phosphate transport via phosphate antiport, periplasmatic, no gene assigned.
- mannotriose (beta-1,4) [extracellular space] <=> mannotriose (beta-1,4) [periplasm]. mannotriose (beta-1,4) diffusion extracellular to periplasm, no gene assigned.
- ATP [cytosol] + H2O [cytosol] + mannotriose (beta-1,4) [periplasm] => ADP [cytosol] + H+ [cytosol] + mannotriose (beta-1,4) [cytosol] + phosphate [cytosol]. mannotriose transport via ABC transporter, periplasmatic, no gene assigned.
- D-Mannose [extracellular space] <=> D-Mannose [periplasm]. D-Mannose diffusion extracellular to periplasm, no gene assigned.
- ATP [cytosol] + H2O [cytosol] + D-Mannose [periplasm] => ADP [cytosol] + H+ [cytosol] + D-Mannose [cytosol] + phosphate [cytosol]. mannose transport via ABC transporter, periplasmatic, no gene assigned.
- D-Mannose [periplasm] + Phosphoenolpyruvate [cytosol] => D-Mannose 6-phosphate [cytosol] + Pyruvate [cytosol]. D-mannose transport via PEP:Pyr PTS, periplasmatic, no gene assigned.
- Midazolam-Glucuronide [extracellular space] <=> Midazolam-Glucuronide [periplasm]. Midazolam-Glucuronide diffusion extracellular to periplasm, no gene assigned.
- H+ [periplasm] + Midazolam-Glucuronide [periplasm] => H+ [cytosol] + Midazolam-Glucuronide [cytosol]. Glucuronate transport in via proton symport Midazolam-glucuronide, periplasmatic, no gene assigned.
- Midazolam Glucuronide [extracellular space] <=> Midazolam Glucuronide [periplasm]. Midazolam Glucuronide diffusion extracellular to periplasm, no gene assigned.
- H+ [periplasm] + Midazolam Glucuronide [periplasm] => H+ [cytosol] + Midazolam Glucuronide [cytosol]. Glucuronate transport in via proton symport Midazolam Glucuronide, periplasmatic, no gene assigned.
- Midazolam [cytosol] => Midazolam [periplasm]. beta-glucuronidase reaction product export Midazolam, periplasmatic, no gene assigned.
- Midazolam [extracellular space] <=> Midazolam [periplasm]. Midazolam diffusion extracellular to periplasm, no gene assigned.
- Melibiose [extracellular space] <=> Melibiose [periplasm]. Melibiose diffusion extracellular to periplasm, no gene assigned.
- H+ [periplasm] + Melibiose [periplasm] <=> H+ [cytosol] + Melibiose [cytosol]. Melibiose transport in via symport, reversible, periplasmatic, no gene assigned.
- methanol [extracellular space] <=> methanol [periplasm]. methanol diffusion extracellular to periplasm, no gene assigned.
- methanol [periplasm] <=> methanol [cytosol]. Methanol Diffusion, periplasmatic, no gene assigned.
- L-methionyl-L-alanine [extracellular space] <=> L-methionyl-L-alanine [periplasm]. L-methionyl-L-alanine diffusion extracellular to periplasm, no gene assigned.
- ATP [cytosol] + H2O [cytosol] + L-methionyl-L-alanine [periplasm] => ADP [cytosol] + H+ [cytosol] + L-methionyl-L-alanine [cytosol] + phosphate [cytosol]. L-methionyl-L-alanine transport via ABC system, periplasmatic, no gene assigned.
- L-methionine-R-sulfoxide [extracellular space] <=> L-methionine-R-sulfoxide [periplasm]. L-methionine-R-sulfoxide diffusion extracellular to periplasm, no gene assigned.
- ATP [cytosol] + H2O [cytosol] + L-methionine-R-sulfoxide [periplasm] => ADP [cytosol] + H+ [cytosol] + L-methionine-R-sulfoxide [cytosol] + phosphate [cytosol]. L-methionine R-oxide transport via ABC system, periplasmatic, no gene assigned.
- L-Methionine Sulfoxide [extracellular space] <=> L-Methionine Sulfoxide [periplasm]. L-Methionine Sulfoxide diffusion extracellular to periplasm, no gene assigned.
- ATP [cytosol] + H2O [cytosol] + L-Methionine Sulfoxide [periplasm] => ADP [cytosol] + H+ [cytosol] + L-Methionine Sulfoxide [cytosol] + phosphate [cytosol]. L-methionine S-oxide transport via ABC system, periplasmatic, no gene assigned.
- D-Methionine [extracellular space] <=> D-Methionine [periplasm]. D-Methionine diffusion extracellular to periplasm, no gene assigned.
- ATP [cytosol] + H2O [cytosol] + D-Methionine [periplasm] => ADP [cytosol] + H+ [cytosol] + D-Methionine [cytosol] + phosphate [cytosol]. D-methionine transport via ABC system, periplasmatic, no gene assigned.
- L-methionine [extracellular space] <=> L-methionine [periplasm]. L-methionine diffusion extracellular to periplasm, no gene assigned.
- ATP [cytosol] + H2O [cytosol] + L-methionine [periplasm] => ADP [cytosol] + H+ [cytosol] + L-methionine [cytosol] + phosphate [cytosol]. L-methionine transport via ABC system, periplasmatic, no gene assigned.
- magnesium [extracellular space] <=> magnesium [periplasm]. magnesium diffusion extracellular to periplasm, no gene assigned.
- ATP [cytosol] + H2O [cytosol] + magnesium [periplasm] => ADP [cytosol] + H+ [cytosol] + magnesium [cytosol] + phosphate [cytosol]. magnesium transport via ABC system, periplasmatic, no gene assigned.
- magnesium [cytosol] <=> magnesium [periplasm]. magnesium transport in/out via permease (no H+), periplasmatic, no gene assigned.
- Misonidazole Glucuronide [extracellular space] <=> Misonidazole Glucuronide [periplasm]. Misonidazole Glucuronide diffusion extracellular to periplasm, no gene assigned.
- H+ [periplasm] + Misonidazole Glucuronide [periplasm] => H+ [cytosol] + Misonidazole Glucuronide [cytosol]. Glucuronate transport in via proton symport Misonidazole Glucuronide, periplasmatic, no gene assigned.
- Misonidazole [cytosol] => Misonidazole [periplasm]. beta-glucuronidase reaction product export Misonidazole, periplasmatic, no gene assigned.
- Misonidazole [extracellular space] <=> Misonidazole [periplasm]. Misonidazole diffusion extracellular to periplasm, no gene assigned.
- Menaquinone 8 [cytosol] <=> Menaquinone 8 [periplasm]. Menaquinone Secretion/ Uptake (Menaquinone 8), periplasmatic, no gene assigned.
- Menaquinone 8 [extracellular space] <=> Menaquinone 8 [periplasm]. Menaquinone 8 diffusion extracellular to periplasm, no gene assigned.
- Mn2+ [extracellular space] <=> Mn2+ [periplasm]. Mn2+ diffusion extracellular to periplasm, no gene assigned.
- ATP [cytosol] + H2O [cytosol] + Mn2+ [periplasm] => ADP [cytosol] + H+ [cytosol] + Mn2+ [cytosol] + phosphate [cytosol]. manganese transport via ABC system, periplasmatic, no gene assigned.
- H+ [periplasm] + Mn2+ [periplasm] => H+ [cytosol] + Mn2+ [cytosol]. manganese transport in via proton symport, periplasmatic, no gene assigned.
- D-Mannitol [extracellular space] <=> D-Mannitol [periplasm]. D-Mannitol diffusion extracellular to periplasm, no gene assigned.
- D-Mannitol [periplasm] + Phosphoenolpyruvate [cytosol] => D-Mannitol 1-phosphate [cytosol] + Pyruvate [cytosol]. mannitol transport via PEP:Pyr PTS, periplasmatic, no gene assigned.
- 3-(n-Morpholino)Propanesulfonic Acid [extracellular space] <=> 3-(n-Morpholino)Propanesulfonic Acid [periplasm]. 3-(n-Morpholino)Propanesulfonic Acid diffusion extracellular to periplasm, no gene assigned.

Subsystem: Transport, periplasmatic